One subsystem of Path2Models BMID000000140212, a genome-scale metabolic model of Vibrio splendidus (strain LGP32): 7 reactions and 10 genes.
The model assigns no subsystems; reactions are grouped by the KEGG pathway of their KEGG reaction, so a group may be only a fragment of its pathway. Arrows are two-way because the pipeline did not curate directions.

1. 4-aminobutanal:NAD+ 1-oxidoreductase, EC 1.2.1.-, 1.2.1.19, 1.2.1.3
   H2O + 4-ammoniobutanal + NAD(+) <-> 2 H(+) + NADH(2-) + 4-aminobutanoate  (intracellular)
   Genes: VS_II0617 or VS_II0904 or VS_II1334

2. 3-aminopropanal:NAD+ oxidoreductase, EC 1.2.1.-, 1.2.1.19, 1.2.1.3, 1.2.1.5, 1.2.1.8
   H2O + 3-ammoniopropanal + NAD(+) <-> 2 H(+) + NADH(2-) + beta-alanine zwitterion  (intracellular)
   Genes: VS_II0617 or VS_II0904 or VS_II1334

3. beta-alanine:2-oxoglutarate aminotransferase, EC 2.6.1.19, 2.6.1.55
   3-oxopropanoate + L-glutamate <-> beta-alanine zwitterion + 2-oxoglutarate  (intracellular)
   Genes: VS_II0397 or MetaCyc_GH64_3480_MONOMER

4. (R)-Pantoate:beta-alanine ligase (AMP-forming), EC 6.3.2.1
   H(+) + diphosphate(3-) + AMP + (R)-pantothenate <-> beta-alanine zwitterion + ATP + (R)-pantoate  (intracellular)
   Genes: VS_2533 or MetaCyc_GH64_2492_MONOMER

5. L-aspartate 1-carboxy-lyase (beta-alanine-forming), EC 4.1.1.11, 4.1.1.15
   H(+) + L-aspartate(1-) <-> CO(2) + beta-alanine zwitterion  (intracellular)
   Genes: VS_1833

6. L-Alanine:3-oxopropanoate aminotransferase, EC 2.6.1.18
   3-oxopropanoate + L-alanine zwitterion <-> beta-alanine zwitterion + pyruvate  (intracellular)
   Genes: VS_II0397

7. 3-Hydroxypropionyl-CoA hydro-lyase, EC 4.2.1.116, 4.2.1.17
   H2O + acryloyl-CoA(4-) <-> 3-hydroxypropanoyl-CoA(4-)  (intracellular)
   Genes: VS_0041 or VS_0865

Genes: VS_II0617, VS_II0904, VS_II1334, VS_0041, VS_0865, VS_II0397, MetaCyc_GH64_3480_MONOMER, VS_2533, MetaCyc_GH64_2492_MONOMER, VS_1833

Subsystem: beta-Alanine metabolism